One subsystem of Path2Models BMID000000141256, a genome-scale metabolic model of Burkholderia sp. CCGE1001: 27 reactions and 54 genes.
The model assigns no subsystems; reactions are grouped by the KEGG pathway of their KEGG reaction, so a group may be only a fragment of its pathway. Arrows are two-way because the pipeline did not curate directions.

1. 10-Formyltetrahydrofolate:L-methionyl-tRNA N-formyltransferase, EC 2.1.2.9
   (6S)-5,6,7,8-tetrahydrofolate + N-formylmethionyl-tRNA(fMet) <=> 10-formyltetrahydrofolate(2-) + Met-tRNA(Met)  (intracellular)
   Genes: BC1001_0051 or BC1001_1838
   KEGG R03940

2. L-Methionine:tRNAMet ligase (AMP-forming), EC 6.1.1.10
   H(+) + diphosphate(3-) + AMP + Met-tRNA(Met) <=> ATP + L-methionine zwitterion + tRNA(Met)  (intracellular)
   Genes: BC1001_0775 or MetaCyc_GI28_781_MONOMER
   KEGG R03659

3. L-Cysteine:tRNA(Cys) ligase (AMP-forming), EC 6.1.1.16
   H(+) + ATP + L-cysteine zwitterion + tRNA(Cys) <=> diphosphate(3-) + AMP + L-cysteinyl-tRNA(Cys)  (intracellular)
   Genes: BC1001_2224 or MetaCyc_GI28_2253_MONOMER
   KEGG R03650

4. L-glutamate:tRNA(Glu) ligase (AMP-forming), EC 6.1.1.17, 6.1.1.24
   ATP + L-glutamate + tRNA(Glu) <=> diphosphate(3-) + AMP + L-glutamyl-tRNA(Glu)  (intracellular)
   Genes: BC1001_2203 or MetaCyc_GI28_2231_MONOMER
   KEGG R05578

5. Glu-tRNA(Gln):L-glutamine amido-ligase(ADP-forming), EC 6.3.5.7
   H2O + ATP + L-glutamine zwitterion + L-glutamyl-tRNA(Glu) <=> 2 H(+) + ADP + L-glutamate + Gln-tRNA(Gln) + phosphate  (intracellular)
   Genes: BC1001_0068 or BC1001_0069 or BC1001_0070 or BC1001_2030 or BC1001_2667 or MetaCyc_GI28_70_MONOMER or MetaCyc_GI28_71_MONOMER or MetaCyc_GI28_72_MONOMER
   KEGG R03905

6. L-Glutamine:tRNA(Gln) ligase (AMP-forming), EC 6.1.1.18
   H(+) + diphosphate(3-) + AMP + Gln-tRNA(Gln) <=> ATP + L-glutamine zwitterion + tRNA(Gln)  (intracellular)
   Genes: BC1001_2473 or MetaCyc_GI28_971_MONOMER or MetaCyc_GI28_2507_MONOMER
   KEGG R03652

7. Asp-tRNA(Asn):L-glutamine amido-ligase (ADP-forming), EC 6.3.5.6
   H2O + ATP + L-glutamine zwitterion + L-aspartyl-tRNA(Asn) <=> 2 H(+) + ADP + L-glutamate + Asn-tRNA(Asn) + phosphate  (intracellular)
   Genes: BC1001_0068 or BC1001_0069 or BC1001_0070 or BC1001_2030 or BC1001_2667 or MetaCyc_GI28_70_MONOMER or MetaCyc_GI28_71_MONOMER or MetaCyc_GI28_72_MONOMER
   KEGG R04212

8. L-Asparagine:tRNA(Asn) ligase (AMP-forming), EC 6.1.1.22
   H(+) + diphosphate(3-) + AMP + Asn-tRNA(Asn) <=> L-asparagine zwitterion + ATP + tRNA(Asn)  (intracellular)
   KEGG R03648

9. L-Aspartate:tRNAAsp ligase (AMP-forming), EC 6.1.1.-, 6.1.1.23
   ATP + L-aspartate(1-) + tRNA(Asn) <=> diphosphate(3-) + AMP + L-aspartyl-tRNA(Asn)  (intracellular)
   KEGG R03647

10. L-Aspartate:tRNA(Asp) ligase (AMP-forming), EC 6.1.1.12, 6.1.1.23
   ATP + L-aspartate(1-) + tRNA(Asp) <=> diphosphate(3-) + AMP + L-aspartyl-tRNA(Asn)  (intracellular)
   Genes: BC1001_0371 or MetaCyc_GI28_375_MONOMER
   KEGG R05577

11. L-Isoleucine:tRNA(Ile) ligase (AMP-forming), EC 6.1.1.5
   H(+) + diphosphate(3-) + AMP + L-isoleucyl-tRNA(Ile) <=> L-isoleucine zwitterion + ATP + tRNA(Ile)  (intracellular)
   Genes: BC1001_2805 or MetaCyc_GI28_2854_MONOMER
   KEGG R03656

12. L-Histidine:tRNA(His) ligase (AMP-forming), EC 6.1.1.21
   H(+) + diphosphate(3-) + AMP + L-histidyl-tRNA(His) <=> L-histidine zwitterion + ATP + tRNA(His)  (intracellular)
   Genes: BC1001_2253 or MetaCyc_GI28_2273_MONOMER or MetaCyc_GI28_2282_MONOMER
   KEGG R03655

13. L-Phenylalanine:tRNA(Ala) ligase (AMP-forming), EC 6.1.1.20
   H(+) + diphosphate(3-) + AMP + L-phenylalanyl-tRNA(Phe) <=> ATP + tRNA(Phe) + L-phenylalanine  (intracellular)
   Genes: BC1001_2408 or BC1001_2409 or MetaCyc_GI28_2441_MONOMER or MetaCyc_GI28_2442_MONOMER
   KEGG R03660

14. L-Arginine:tRNA(Arg) ligase (AMP-forming), EC 6.1.1.19
   2 H(+) + diphosphate(3-) + AMP + Arg-tRNA(Arg) <=> ATP + L-argininium(1+) + tRNA(Arg)  (intracellular)
   Genes: BC1001_0201 or MetaCyc_GI28_204_MONOMER
   KEGG R03646

15. glycine:tRNA(Gly) ligase (AMP-forming), EC 6.1.1.14
   H(+) + diphosphate(3-) + AMP + glycyl-tRNA(Gly) <=> glycine + ATP + tRNA(Gly)  (intracellular)
   Genes: BC1001_0397 or BC1001_0398 or MetaCyc_GI28_401_MONOMER or MetaCyc_GI28_402_MONOMER
   KEGG R03654

16. L-Serine:tRNA(Ser) ligase (AMP-forming), EC 6.1.1.11
   H(+) + diphosphate(3-) + AMP + L-seryl-tRNA(Ser) <=> ATP + L-serine + tRNA(Ser)  (intracellular)
   Genes: BC1001_0802 or MetaCyc_GI28_808_MONOMER
   KEGG R03662

17. L-serine:tRNASec ligase (AMP-forming), EC 6.1.1.11
   H(+) + ATP + L-serine + tRNA(Sec) <=> diphosphate(3-) + AMP + L-seryl-tRNA(Sec)  (intracellular)
   Genes: BC1001_0802 or MetaCyc_GI28_808_MONOMER
   KEGG R08218

18. L-Valine:tRNAVal ligase (AMP-forming), EC 6.1.1.9
   H(+) + diphosphate(3-) + AMP + L-valyl-tRNA(Val) <=> L-valine zwitterion + ATP + tRNA(Val)  (intracellular)
   Genes: BC1001_2446 or MetaCyc_GI28_2480_MONOMER
   KEGG R03665

19. L-Alanine:tRNA(Ala) ligase (AMP-forming), EC 6.1.1.7
   H(+) + diphosphate(3-) + AMP + Ala-tRNA(Ala) <=> ATP + L-alanine zwitterion + tRNA(Ala)  (intracellular)
   Genes: BC1001_2469 or MetaCyc_GI28_2503_MONOMER
   KEGG R03038

20. L-Lysine:tRNALys ligase (AMP-forming), EC 6.1.1.6
   H(+) + ATP + L-lysinium(1+) + MNXM95609 <=> diphosphate(3-) + AMP + L-lysyl-tRNA(Lys)  (intracellular)
   Genes: BC1001_2284 or MetaCyc_GI28_2314_MONOMER
   KEGG R03658

21. L-Leucine:tRNA(Leu) ligase (AMP-forming), EC 6.1.1.4
   H(+) + diphosphate(3-) + AMP + Leu-tRNA(Leu) <=> L-leucine zwitterion + ATP + tRNA(Leu)  (intracellular)
   Genes: BC1001_3023 or MetaCyc_GI28_3074_MONOMER
   KEGG R03657

22. L-Threonine:tRNA(Thr) ligase (AMP-forming), EC 6.1.1.3
   H(+) + diphosphate(3-) + AMP + L-threonyl-tRNA(Thr) <=> L-threonine zwitterion + ATP + tRNA(Thr)  (intracellular)
   Genes: BC1001_2413 or MetaCyc_GI28_2446_MONOMER
   KEGG R03663

23. L-Tryptophan -tRNA(Trp) ligase (AMP-forming), EC 6.1.1.2
   H(+) + diphosphate(3-) + AMP + L-tryptophyl-tRNA(Trp) <=> ATP + tRNA(Trp) + L-tryptophan zwitterion  (intracellular)
   Genes: BC1001_2263 or MetaCyc_GI28_2292_MONOMER
   KEGG R03664

24. L-Tyrosine:tRNA(Tyr) ligase (AMP-forming), EC 6.1.1.1
   H(+) + diphosphate(3-) + AMP + L-tyrosyl-tRNA(Tyr) <=> ATP + L-tyrosine zwitterion + tRNA(Tyr)  (intracellular)
   Genes: BC1001_2994 or MetaCyc_GI28_3044_MONOMER
   KEGG R02918

25. L-proline:tRNA(Pro) ligase (AMP-forming), EC 6.1.1.15
   H(+) + diphosphate(3-) + AMP + L-prolyl-tRNA(Pro) <=> L-proline + ATP + tRNA(Pro)  (intracellular)
   Genes: BC1001_3082 or MetaCyc_GI28_3133_MONOMER
   KEGG R03661

26. L-Glutamate:tRNA(Gln) ligase (AMP-forming), EC 6.1.1.24
   H(+) + ATP + tRNA(Gln) + L-glutamate <=> diphosphate(3-) + AMP + L-glutamyl-tRNA(Glu)  (intracellular)
   Genes: MetaCyc_GI28_2231_MONOMER
   KEGG R03651

27. selenophosphate:L-seryl-tRNASec selenium transferase, EC 2.9.1.1
   H(+) + phosphate + L-selenocysteinyl-tRNA(Sec) <=> selenophosphate + L-seryl-tRNA(Sec)  (intracellular)
   KEGG R08219

Genes: BC1001_0051, BC1001_1838, BC1001_2203, MetaCyc_GI28_2231_MONOMER, BC1001_2805, MetaCyc_GI28_2854_MONOMER, BC1001_2253, MetaCyc_GI28_2273_MONOMER, MetaCyc_GI28_2282_MONOMER, BC1001_2408, BC1001_2409, MetaCyc_GI28_2441_MONOMER, MetaCyc_GI28_2442_MONOMER, BC1001_0201, MetaCyc_GI28_204_MONOMER, BC1001_2473, MetaCyc_GI28_971_MONOMER, MetaCyc_GI28_2507_MONOMER, BC1001_2224, MetaCyc_GI28_2253_MONOMER, BC1001_0397, BC1001_0398, MetaCyc_GI28_401_MONOMER, MetaCyc_GI28_402_MONOMER, BC1001_0371, MetaCyc_GI28_375_MONOMER, BC1001_0802, MetaCyc_GI28_808_MONOMER, BC1001_0775, MetaCyc_GI28_781_MONOMER, BC1001_2446, MetaCyc_GI28_2480_MONOMER, BC1001_2469, MetaCyc_GI28_2503_MONOMER, BC1001_2284, MetaCyc_GI28_2314_MONOMER, BC1001_3023, MetaCyc_GI28_3074_MONOMER, BC1001_2413, MetaCyc_GI28_2446_MONOMER, BC1001_2263, MetaCyc_GI28_2292_MONOMER, BC1001_2994, MetaCyc_GI28_3044_MONOMER, BC1001_3082, MetaCyc_GI28_3133_MONOMER, BC1001_0068, BC1001_0069, BC1001_0070, BC1001_2030, BC1001_2667, MetaCyc_GI28_70_MONOMER, MetaCyc_GI28_71_MONOMER, MetaCyc_GI28_72_MONOMER

Subsystem: Aminoacyl-tRNA biosynthesis